# Cardiolipin Biosynthesis CL(i-13:0/14:0/i-17:0/i-24:0) (SMP0310722, PW316379)

Organism: Mus musculus
Category: Metabolite Pathway / Metabolic
Propagated by homology from PW233327

## Summary
Cardiolipin (CL) is an important component of the inner mitochondrial membrane where it constitutes about 20% of the total lipid composition. It is essential for the optimal function of numerous enzymes that are involved in mitochondrial energy metabolism (Wikipedia). Cardiolipin biosynthesis occurs mainly in the mitochondria, but there also exists an alternative synthesis route for CDP-diacylglycerol that takes place in the endoplasmic reticulum. This second route may supplement this pathway. All membrane-localized enzymes are coloured dark green in the image. First, dihydroxyacetone phosphate (or glycerone phosphate) from glycolysis is used by the cytosolic enzyme glycerol-3-phosphate dehydrogenase [NAD(+)] to synthesize sn-glycerol 3-phosphate. Second, the mitochondrial outer membrane enzyme glycerol-3-phosphate acyltransferase esterifies an acyl-group to the sn-1 position of sn-glycerol 3-phosphate to form 1-acyl-sn-glycerol 3-phosphate (lysophosphatidic acid or LPA). Third, the enzyme 1-acyl-sn-glycerol-3-phosphate acyltransferase converts LPA into phosphatidic acid (PA or 1,2-diacyl-sn-glycerol 3-phosphate) by esterifying an acyl-group to the sn-2 position of the glycerol backbone. PA is then transferred to the inner mitochondrial membrane to continue cardiolipin synthesis. Fourth, magnesium-dependent phosphatidate cytidylyltransferase catalyzes the conversion of PA into CDP-diacylglycerol. Fifth, CDP-diacylglycerol--glycerol-3-phosphate 3-phosphatidyltransferase synthesizes phosphatidylglycerophosphate (PGP). Sixth, phosphatidylglycerophosphatase and protein-tyrosine phosphatase dephosphorylates PGP to form phosphatidylglycerol (PG). Last, cardiolipin synthase catalyzes the synthesis of cardiolipin by transferring a phosphatidyl group from a second CDP-diacylglycerol to PG. It requires a divalent metal cation cofactor.

## Reactions among these elements
1. Dihydroxyacetone phosphate + NADH => Glycerol 3-phosphate + NAD; enzyme: Glycerol-3-phosphate dehydrogenase [NAD(+)], cytoplasmic (Gpd1)
2. Isotridecanoyl-CoA + Glycerol 3-phosphate => Coenzyme A + LysoPA(i-13:0/0:0); enzyme: Glycerol-3-phosphate acyltransferase

## Proteins
Glycerol-3-phosphate dehydrogenase [NAD(+)], cytoplasmic (Gpd1, P13707); Glycerol-3-phosphate dehydrogenase [NAD(+)], cytoplasmic (Gpd1, Q5DTS5); 1-Acyl-sn-glycerol-3-phosphate acyltransferase epsilon (Agpat5, Q9D1E8); 1-acyl-sn-glycerol-3-phosphate acyltransferase epsilon (Agpat5, Q8CGN6); Phosphatidate cytidylyltransferase 2 (Cds2, Q99L43); Phosphatidate cytidylyltransferase 2 (Cds2, Q6NSU1); CDP-diacylglycerol--glycerol-3-phosphate 3-phosphatidyltransferase, mitochondrial (Pgs1, Q8BHF7); CDP-diacylglycerol--glycerol-3-phosphate 3-phosphatidyltransferase, mitochondrial (Pgs1, Q8R4R7); Phosphatidylglycerophosphatase and protein-tyrosine phosphatase 1 (Ptpmt1, Q66GT5); Phosphatidylglycerophosphatase and protein-tyrosine phosphatase 1 (Ptpmt1, Q9D622); Glycerol-3-phosphate acyltransferase; Cardiolipin synthase

## Genes in the diagram
Gpam, Crls1

## Metabolites
CDP-DG(i-17:0/i-24:0); Coenzyme A; Cytidine monophosphate; Cytidine triphosphate; Dihydroxyacetone phosphate; Glycerol 3-phosphate; Hydrogen Ion; Isotridecanoyl-CoA; LysoPA(i-13:0/0:0); NAD; NADH; PG(16:0/16:0); Phosphate; Pyrophosphate; Tetradecanoyl-CoA ; Water

## References
PMID 3027100, PMID 3755721, PMID 3015943, PMID 1721057, PMID 16682971, PMID 16141072